Pathway: Mismatch repair - Streptococcus equi subsp. zooepidemicus MGCS10565
KEGG pathway sez03430
Organism: Streptococcus equi subsp. zooepidemicus MGCS10565 (Prokaryotes > Bacteria > Bacilli > Streptococcus)
Genes are placed on KEGG's reference pathway by orthology. The organism may not use every step.
Class: Genetic Information Processing > Replication and repair

## Genes
* mutS (Sez_1883): DNA mismatch repair protein MutS [K03555]
* mutSB (Sez_0334): recombination inhibitory protein MutS2 [K07456]
* mutL (Sez_1882): DNA mismatch repair protein MutL [K03572]
* pcrA (Sez_0891): ATP-dependent DNA helicase UvrD/PcrA [K03657; EC 5.6.2.4]
* xseA (Sez_0617): probable exodeoxyribonuclease VII large subunit XseA [K03601; EC 3.1.11.6]
* xseB (Sez_0618): probable exodeoxyribonuclease VII small subunit XseB [K03602; EC 3.1.11.6]
* recJ (Sez_1246): single-stranded-DNA-specific exonuclease RecJ [K07462; EC 3.1.-.-]
* ssb2 (Sez_0343): single-stranded DNA-binding protein [K03111]
* ssb (Sez_1844): single-strand binding protein Ssb [K03111]
* dnaE (Sez_0880): DNA polymerase III alpha subunit DnaE [K02337; EC 2.7.7.7]
* polC (Sez_1763): DNA polymerase III PolC [K03763; EC 2.7.7.7]
* dnaN (Sez_0002): DNA polymerase III beta subunit [K02338; EC 2.7.7.7]
* dnaX (Sez_0676): DNA polymerase III gamma/tau subunit DnaX [K02343; EC 2.7.7.7]
* Sez_0653: DNA polymerase III subunit delta [K02340; EC 2.7.7.7]
* holB (Sez_1610): DNA polymerase III delta' subunit HolB [K02341; EC 2.7.7.7]
* polC (Sez_0293): DNA polymerase III polC-type [K02342; EC 2.7.7.7]
* ligA (Sez_0784): DNA ligase LigA [K01972; EC 6.5.1.2]
